One subsystem of AGORA2 Acinetobacter baumannii AB307 0294, a genome-scale metabolic model of Acinetobacter baumannii AB307 0294, version 2.01: 9 reactions and 13 genes.

reaction | equation | compartment | EC | gene rule | PMID
5 carboxymethyl 2 hydroxymuconate delta isomerase | 5-Carboxymethyl-2-hydroxymuconate ⇌ 5-Carboxy-2-oxohept-3-enedioate | cytosol | 5.3.3.10 | ABBFA_RS06785 | -
Arogenate dehydrogenase (NAD+) | L-Arogenate + NAD+ ⇌ CO2 + NADH + L-tyrosine | cytosol | 1.3.1.43 | 557600.4.1120_23_6.peg | -
Tyrosine Transaminase | 2-Oxoglutarate + L-tyrosine ⇌ 3-(4-hydroxyphenyl)pyruvate + L-glutamate | cytosol | 2.6.1.1, 2.6.1.5, 2.6.1.57, 2.6.1.9 | 557600.4.106_21.peg or 557600.4.1100_21.peg or 557600.4.1395_21.peg or 557600.4.1994_21.peg or 557600.4.2830_20.peg or 557600.4.3203_21.peg or 557600.4.3320_16.peg or 557600.4.40_21.peg | -
4-Hydroxyphenylpyruvate:Oxygen Oxidoreductase | 3-(4-hydroxyphenyl)pyruvate + O2 → CO2 + homogentisate | cytosol | 1.13.11.27 | ABBFA_RS00325 | -
indolepyruvate ferredoxin oxidoreductase (hydroxyphenylpyvurate) | 3-(4-hydroxyphenyl)pyruvate + CoA + Oxidized ferredoxin + H+ ⇌ CO2 + Reduced ferredoxin + 4-Hydroxyphenylacetyl-CoA | cytosol | 1.2.7.8 | - | -
phenylacetate-CoA ligase (hydroxyphenylacetate) | 4-hydroxyphenylacetate + ATP + CoA ⇌ AMP + 4-Hydroxyphenylacetyl-CoA + Diphosphate | cytosol | 6.2.1.- | - | -
prephenate dehydrogenase | NAD+ + Prephenate → 3-(4-hydroxyphenyl)pyruvate + CO2 + NADH | cytosol | 1.3.1.12 | 557600.4.1120_23_6.peg | -
PrephenateNADP+ oxidoreductase(decarboxylating) | NADP+ + Prephenate → 3-(4-hydroxyphenyl)pyruvate + CO2 + NADPH | cytosol | 1.3.1.13 | ABBFA_RS05785 | -
Tyramine:Oxygen Oxidoreductase (Deaminating) (Flavin-Containing) (Cytosol) | H2O + O2 + Tyramine → (4-hydroxyphenyl)acetaldehyde + Hydrogen peroxide + Ammonium | cytosol | 1.4.3.21, 1.4.3.4, 1.4.9.2, 1.4.99.4 | ABBFA_RS07935 | -

Subsystem: Tyrosine metabolism